Lysine degradation in Bacteroidales bacterium UBA2295
Subsystem of 1950444.0 (lanl/friendlyNets), a genome-scale metabolic model of Bacteroidales bacterium UBA2295. It holds 4 reactions and 4 genes.
The model file names no subsystems; reactions are grouped by the subsystem or pathway that their identifiers have in BiGG, VMH, KEGG or MetaCyc, so a group may be only a fragment of its pathway.

reaction | equation | compartment | EC | gene rule | PMID
rxn00321_c0: L-Lysine 2,3-aminomutase | L-Lysine <=> L-beta-Lysine | cytosol | 5.4.3.2 | MDA3821928.1 | -
rxn00994_c0: Butanoyl-CoA:acetoacetate CoA-transferase | Acetoacetate + Butyryl-CoA <=> Butyrate + Acetoacetyl-CoA | cytosol | 2.8.3.9 | MDA3821767.1 or MDA3821766.1 | -
rxn01662_c0: N6-(L-1,3-Dicarboxypropyl)-L-lysine:NAD+ oxidoreductase | H2O + NAD + Saccharopine <=> NADH + L-Glutamate + H+ + 2-Aminoadipate 6-semialdehyde | cytosol | 1.5.1.9 | MDA3821561.1 | -
rxn02916_c0: 6-Amino-2-oxohexanoate cyclation | 2-Oxo-6-aminocaproate => delta1-Piperideine-2-carboxylate + H2O + H+ | cytosol | - | - | -

Genes: MDA3821928.1, MDA3821767.1, MDA3821766.1, MDA3821561.1